Folate biosynthesis in Faecalibacterium prausnitzii SL3/3
Subsystem of Path2Models BMID000000142355, a genome-scale metabolic model of Faecalibacterium prausnitzii SL3/3. It holds 5 reactions and 4 genes.
The model assigns no subsystems; reactions are grouped by the KEGG pathway of their KEGG reaction, so a group may be only a fragment of its pathway. Arrows are two-way because the pipeline did not curate directions.

- H(+) + dihydrofolate(2-) + ADP + phosphate ⇌ ATP + L-glutamate + 7,8-dihydropteroate in the intracellular. 7,8-dihydropteroate:L-glutamate ligase (ADP-forming) (EC 6.3.2.12, 6.3.2.17), encoded by FPR_12990.
- Tetrahydrofolyl-[Glu](n) + ATP + L-glutamate ⇌ Tetrahydrofolyl-[Glu](n) + ADP + phosphate in the intracellular. Tetrahydrofolyl-[Glu](n):L-glutamate gamma-ligase (ADP-forming) (EC 6.3.2.17), encoded by FPR_12990.
- ATP + (6S)-5,6,7,8-tetrahydrofolate + L-glutamate ⇌ a tetrahydrofolate-glutamate + ADP + phosphate in the intracellular. Tetrahydrofolate:L-glutamate gamma-ligase (ADP-forming) (EC 6.3.2.17), encoded by FPR_12990.
- 3 H2O + 7,8-dihydroneopterin 3'-triphosphate(4-) ⇌ 2 H(+) + 3 phosphate + 7,8-dihydroneopterin in the intracellular. 2-Amino-4-hydroxy-6-(erythro-1,2,3-trihydroxypropyl) dihydropteridine triphosphate phosphohydrolase (alkaline optimum) (EC 3.1.3.1), encoded by FPR_12230.
- H2O + GTP ⇌ diphosphate(3-) + cyclic pyranopterin monophosphate hydrate in the intracellular. GTP 8,9-lyase (cyclic pyranopterin monophosphate-forming) (EC 4.1.99.18), encoded by FPR_05310 or FPR_05320.